Exchange/demand reactions in Homo sapiens (part 2 of 2)
Subsystem of blankName (QuantitativeBiology/ai-hackathon-humangem), a genome-scale metabolic model of Homo sapiens. It holds 1658 reactions.

Boundary reactions, extracellular, leaves the system: Arginyl-Arginyl-Metheonine; Arginyl-Cystinyl-Glycine; Arginyl-Cystinyl-Serine; Arginyl-Glutamyl-Glutamate; Arginyl-Glutamyl-Proline; Arginyl-Glycyl-Glycine; Arginyl-Histidyl-Threonine; Arginyl-Leucyl-Phenylalanine; Arginyl-Lysyl-Aspartate; Arginyl-Phenylalanine-Arginine; Arginyl-Prolyl-Methionine; Arginyl-Prolyl-Threonine; Arginyl-Seryl-Serine; Arginyl-Tyrosyl-Valine; Arginyl-Valyl-Cysteine; Arginyl-Valyl-Tryptophan; Asparaginyl-Asparaginyl-Arginine; Asparaginyl-Cysteinyl-Cysteine; Asparaginyl-Methionyl-Proline; Asparaginyl-Phenylalanyl-Aspartate; Asparaginyl-Phenylalanyl-Cysteine; Asparaginyl-Tyrosyl-Glycine; Asparaginyl-Tyrosyl-Phenylalanine; Asparaginyl-Tyrosyl-Threonine; Asparaginyl-Alanyl-Arginine; Aspartyl-Asparaginyl-Glutamate; Aspartyl-Glutamate; Aspartyl-Glutamyl-Proline; Aspartyl-Glutamyl-Tryptophan; Aspartyl-Histidyl-Cysteine; Aspartyl-Histidyl-Proline; Aspartyl-Lysyl-Glutamate; Aspartyl-Lysyl-Histidine; Aspartyl-Methionyl-Aspartate; Aspartyl-Prolyl-Lysine; Aspartyl-Valyl-Asparagine; Cystyl-Asparaginyl-Methionine; Cystyl-Aspartyl-Phenylalanine; Cystyl-Cysteine; Cystyl-Glutaminyl-Methionine; Cystyl-Glutamyl-Histidine; Cystyl-Glutamyl-Tryptophan; Cystyl-Leucyl-Threonine; Cystyl-Seryl-Methionine; Cystyl-Tyrosyl-Asparagine; Glutaminyl-Asparaginyl-Glutamine; Glutaminyl-Histidyl-Histidine; Glutaminyl-Histidyl-Lysine; Glutaminyl-Lysyl-Lysine; Glutaminyl-Lysyl-Tryptophan; Glutaminyl-Prolyl-Glutamate; Glutaminyl-Tryptophanyl-Glutamate; Glutaminyl-Tyrosyl-Leucine; Glutaminyl-Arginyl-Leucine; Glutaminyl-Asparaginyl-Leucine; Glutamyl-Glutamate; Glutamyl-Isoleucyl-Lysine; Glutamyl-Leucine; Glutamyl-Methionine; Glutamyl-Methioninyl-Histidine; Glutamyl-Threonine; Glutamyl-Threonyl-Lysine; Glutamyl-Tryptophanyl-Alanine; Glycyl-Histidyl-Asparagine; Glycyl-Histidyl-Lysine; Glycyl-Lysyl-Cysteine; Glycyl-Lysyl-Phenylalanine; Glycyl-Tyrosyl-Lysine; Glycyl-Valyl-Histidine; Histidyl-Arginyl-Cysteine; Histidyl-Arginyl-Serine; Histidyl-Aspartate; Histidyl-Cystyl-Cysteine; Histidyl-Glutaminyl-Alanine; Histidyl-Glutamate; Histidyl-Glutamyl-Glutamine; Histidyl-Lysyl-Lysine; Histidyl-Histidyl-Lysine; Histidyl-Lysyl-Alanine; Histidyl-Lysyl-Glutamate; Histidyl-Lysyl-Isoleucine; Histidyl-Lysyl-Threonine; Histidyl-Lysyl-Valine; Histidyl-Methionine; Histidyl-Methionyl-Glutamine; Histidyl-Phenylalanyl-Arginine; Histidyl-Prolyl-Lysine; Histidyl-Tryptophanyl-Histidine; Isoleucyl-Arginyl-Isoleucine; Isoleucyl-Asparaginyl-Histidine; Isolecyl-Aspartate; Isolecyl-Glutaminyl-Glutamate; Isolecyl-Glycyl-Arginine; Isolecyl-Prolyl-Lysine; Isolecyl-Seryl-Arginine; Isolecyl-Tryptophanyl-Tyrosine; Leucyl-Alanyl-Arginine; Leucyl-Asparaginyl-Aspartate; Leucyl-Aspartyl-Lysine; Leucyl-Leucyl-Tryptophan; Leucyl-Proline; Leucyl-Prolyl-Arginine; Leucyl-Seryl-Tryptophan; Leucyl-Tryptophan; Leucyl-Tryptophanyl-Arginine; Leucyl-Tyrosyl-Tyrosine; Leucyl-Valine; Lysyl-Arginyl-Leucine; Lysyl-Cysteinyl-Histidine; Lysyl-Glutaminyl-Phenylalanine; Lysyl-Glutamyl-Glutamate; Lysyl-Lysyl-Lysine; Lysyl-Phenylalanyl-Isoleucine; Lysyl-Tryptophanyl-Arginine; Lysyl-Tyrosyl-Isoleucine; Lysyl-Valyl-Phenylalanine; Lysyl-Valyl-Tryptophan; Methionyl-Arginyl-Leucine; Methionyl-Asparaginyl-Tyrosine; Methionyl-Glutaminyl-Tyrosine; Methionyl-Glycyl-Arginine; Methionyl-Histidyl-Lysine; Methionyl-Methionyl-Isoleucine; Methionyl-Phenylalanyl-Arginine; Methionyl-Tryptophanyl-Phenylalanine; Phenylalanyl-Asparaginyl-Methionine; Phenylalanyl-Aspartate; Phenylalanyl-Glutaminyl-Phenylalanine; Phenylalanyl-Leucine; Phenylalanyl-Leucyl-Aspartate; Phenylalanyl-Leucyl-Histidine; Phenylalanyl-Lysyl-Alanine; Phenylalanyl-Lysyl-Proline; Phenylalanyl-Phenylalanine; Phenylalanyl-Phenylalaninyl-Asparagine; Phenylalanyl-Phenylalaninyl-Threonine; Phenylalanyl-Prolyl-Arginine; Phenylalanyl-Seryl-Tryptophan; Phenylalanyl-Threonyl-Lysine; Phenylalanyl-Tryptophanyl-Leucine; Phenylalanyl-Tyrosine; Phenylalanyl-Tyrosinyl-Glutamine; Phenylalanyl-Tyrosinyl-Lysine; Prolyl-Arginyl-Aspartate; Prolyl-Arginyl-Cysteine; Prolyl-Asparaginyl-Cysteine; Prolyl-Cysteine; Prolyl-Glutaminyl-Proline; Prolyl-Glutamatsyl-Lysine; Prolyl-Histidine.

Boundary reactions, extracellular, leaves the system: Prolyl-Histidyl-Tyrosine; Prolyl-Leucyl-Arginine; Prolyl-Lysyl-Proline; Prolyl-Phenylalanine; Prolyl-Prolyl-Arginine; Prolyl-Prolyl-Proline; Prolyl-Tryptophanyl-Lysine; Prolyl-Tryptophanyl-Threonine; Prolyl-Valyl-Glutamine; Seryl-Arginyl-Alanine; Seryl-Arginyl-Tryptophan; Seryl-Cysteinyl-Arginine; Seryl-Glycyl-Glutamate; Seryl-Lysyl-Histidine; Seryl-Phenylalanyl-Lysine; Seryl-Tryptophanyl-Histidine; Threonyl-Arginyl-Tyrosine; Threonyl-Asparaginyl-Tyrosine; Threonyl-Glutaminyl-Glutamate; Threonyl-Glutaminyl-Tyrosine; Threonyl-Histidinyl-Histidine; Threonyl-Isoleucyl-Arginine; Threonyl-Methionyl-Arginine; Threonyl-Phenylalanyl-Arginine; Threonyl-Seryl-Arginine; Threonyl-Threonyl-Arginine; Threonyl-Tyrosyl-Methionine; Tryptophanyl-Alanyl-Proline; Tryptophanyl-Arginyl-Alanine; Tryptophanyl-Aspartyl-Aspartate; Tryptophanyl-Glutaminyl-Glutamine; Tryptophanyl-Glutamyl-Glycine; Tryptophanyl-Glutamyl-Leucine; Tryptophanyl-Glutamyl-Proline; Tryptophanyl-Glutamyl-Tyrosine; Tryptophanyl-Glycyl-Leucine; Tryptophanyl-Glycyl-Phenylalanine; Tryptophanyl-Glycyl-Valine; Tryptophanyl-Histidyl-Methionine; Tryptophanyl-Isoleucyl-Lysine; Tryptophanyl-Isoleucyl-Tryptophan; Tryptophanyl-Leucyl-Valine; Tryptophanyl-Lysine; Tryptophanyl-Methionyl-Arginine; Tryptophanyl-Methionyl-Valine; Tryptophanyl-Phenylalanine; Tryptophanyl-Prolyl-Glycine; Tryptophanyl-Prolyl-Leucine; Tryptophanyl-Prolyl-Valine; Tryptophanyl-Seryl-Tyrosine; Tryptophanyl-Threonyl-Glutamate; Tryptophanyl-Threonyl-Isoleucine; Tryptophanyl-Threonyl-Tyrosine; Tryptophanyl-Tyrosyl-Glutamine; Tryptophanyl-Tyrosyl-Tyrosine; Tryptophanyl-Valyl-Aspartate; Tyrosyl-Alanine; Tyrosyl-Alaninyl-Phenylalanine; Tyrosyl-Arginyl-Glutamate; Tyrosyl-Arginyl-Serine; Tyrosyl-Aspartyl-Arginine; Tyrosyl-Cysteinyl-Glycine; Tyrosyl-Cysteinyl-Threonine; Tyrosyl-Glutamate; Tyrosyl-Leucyl-Arginine; Tyrosyl-Phenylalanyl-Tyrosine; Tyrosyl-Threonine; Tyrosyl-Tryptophanyl-Phenylalanine; Tyrosyl-Tyrosine; Tyrosyl-Valyl-Methionine; Valyl-Arginyl-Glycine; Valyl-Histidyl-Asparagine; Valyl-Leucyl-Phenylalanine; Valyl-Lysyl-Tyrosine; Valyl-Phenylalanyl-Arginine; Valyl-Prolyl-Tryptophan; Valyl-Seryl-Arginine; Valyl-Tryptophanyl-Phenylalanine; Valyl-Tryptophanyl-Valine; Valyl-Valine; Tryptophanyl-Glycyl-Aspartate; SM pool; L-Homocystine; core 4; F1alpha; D-Galactosamine; glcnac-alpha-1,4-core 1; Menaquinone-10; Menaquinone-11; Menaquinone-7; Menaquinone-9; de-Fuc form of PA6 (wo peptide linkage); lipoamide; N-acetylgalactosamine; N-acetylneuraminate; creatine-phosphate; cis-aconitate; azelaic acid; phosphatidate-LD-TAG pool; O-methylhippurate; glycogenin G4G4; 3alpha,7alpha-dihydroxy-5beta-cholestanate; 3alpha,7alpha,12alpha-trihydroxy-5beta-cholestanate; 5beta-cholestane-3alpha,7alpha,26-triol; 7alpha-hydroxycholest-4-en-3-one; 7alpha,12alpha-dihydroxycholest-4-en-3-one; 7-Ketolithocholate; 2-oxobutyrate; Glutarate; D-gluconic acid; fumarate; Glycylleucine; Glycyl-Phenylalanine; Glycylproline; malate; PPi; indoleacetate; NH4+; galactitol; D-glucarate; glucuronate; maltohexaose; spermidine; xanthine; 4-hydroxybenzoate; 3,4-dihydroxyphenylacetate; Menaquinone-8; Indole; Methanethiol; phenylpyruvate; tyramine; 2-hydroxyphenylacetate; lanosterol; vanillylmandelate; glyoxalate; 2-methylbutyrylglycine; 3-methylcrotonoylglycine; isovalerylglycine; N-Acetyl-Tyrosine; Succinylacetone; Vanil-Lactate; N-Acetylvanilalanine; 2-Hydroxy-3-Methyl-Valerate; 2-Hydroxy-Isovalerate; 2-Methyl-3-Hydroxy-Butyrate; 2-Methyl-3-Hydroxy-Valerate; 3-Hydroxy-3-Methyl-Glutarate; 3-Methyl-Glutaconate; 3-Methyl-Glutarate; Propionyl-Glycine.

Boundary reactions, extracellular, leaves the system: Mevalonate-Lactone; Tiglyl Glycine; 3-Hydroxy-Glutarate; Glutaconate; 3-Hydroxyisovaleric Acid; 3-Hydroxy-Adipate; 3-Hydroxy-Sebacic Acid; 3-Hydoxy-Suberic Acid; 5-Hydroxyhexanoic Acid; 7-Hydroxy-Octanoate; Ethylmalonic Acid; Hexanoyl-Glycine; Methyl-Succinate; Suberyl-Glycine; 4-Hydroxy-Butyrate; 2-Hydroxy-Isocaproate; 2-Hydroxy-Glutarate; 7Z,10Z-Hexadecadienoic Acid; (Z,Z,Z)-7,10,13-Hexadecatrienoic Acid; Trans-Delta-2-Heptadecanoic Acid; Trans,Cis,Cis-2,11,14-Eicosatrienoic Acid; 5,8,11,14,17-Eicosapentenoic Acid; isobutyrylglycine; N-acetyl-L-cysteine; 4-coumarate; succinate semialdehyde; 15(R)-HEPE; ecgonine-methyl ester; 12-hydroxy-arachidonate; 18-hydroxy-arachidonate; squalene; 5-guanidino-2-oxopentanoate; 4-androstene-3,17-dione; dehydroepiandrosterone; 16alpha-hydroxydehydroepiandrosterone; 5alpha-androstane-3,17-dione; 5alpha-androstane-3alpha,17beta-diol; estrone; 2-hydroxyestrone; 2-hydroxyestradiol-17beta; 2-methoxyestrone; 2-methoxyestradiol-17beta; 21-hydroxyallopregnanolone; 11-deoxycortisol; 11-deoxycorticosterone; pregnenolone; allopregnanolone; 17alpha-hydroxyprogesterone; 17alpha-hydroxypregnenolone; 5alpha-pregnane-3,20-dione; cholesterol-ester-palm; pregnenolone sulfate; 17alpha-hydroxypregnenolone sulfate; 24-hydroxycholesterol; 26-hydroxycholesterol; 25-hydroxycholesterol; desmosterol; cholesterol-sulfate; 3-iodo-L-tyrosine; 3,5-diiodo-L-tyrosine; 13-cis-retinoate; 9-cis-retinoate; 2,5-dihydroxybenzoate; 3,4-dihydroxymandelate; formyl-N-acetyl-5-methoxykynurenamine; peroxynitrite; (18R)-HEPE; 5(S)-HEPE; 5,15-DiHETE; 15-deoxy-prostaglandin J2; 11-dehydro-thromboxane B2; 4-hydroxy-2-nonenal; homocysteine-thiolactone; gamma-glutamyl-cysteine; N8-acetylspermidine; 5-methoxytryptophol; melatonin; 6-hydroxymelatonin; tryptamine; picolinic acid; N-methylsalsolinol; salsolinol; uroporphyrin I; N-methylhistamine; porphobilinogen; 1,3-diaminopropane; methylamine; propane-1,2-diol; S-adenosylmethioninamine; L-xylulose; D-xylulose; malonic-dialdehyde; sphingosine; hexadecenoylcarnitine(9); imidazole-4-acetate; 5-hydroxytryptophol; 5,10-methylene-THF; protoporphyrin; aminoacetone; quinonoid dihydrobiopterin; sphinganine; selenomethionine; N1-acetylspermidine; calcitriol; (2S)-pristanic acid; 12,13-hydroxyoctadec-9(z)-enoate; 9,10-hydroxyoctadec-12(Z)-enoate; fructose-1,6-bisphosphate; cocaine; 5-amino-2-oxopentanoic acid; Very Low Density Lipoprotein; Intermediate Density Lipoprotein; Low Density Lipoprotein; High Density Lipoprotein; apoB100; apoC1; apoC2; apoC3; apoE; Dopamine 4-O-Sulphate; Dopamine-4-O-Glucuronide; Dopamine-3-O-Glucuronide; 4-S-Glutathionyl-5,6-Dihydroxyindoline; 5-S-Cysteinyldopamine; 5-S-glutathionyl-dopamine; 6,7-dihydroxy-1,2,3,4-tetrahydroisoquinoline; 1,2-dehydrosalsolinol; GD3; glucosylceramide pool; GM3; CMP-N-acetylneuraminate; GD2; GD1a; 3,4-Dihydroxyphenylethanol; PI pool; 12(S)-HHT; 5-S-glutathionyl-L-dopa; 5-S-Cysteinylglycine Dopa; 5-S-cysteinyldopa; Galactosyl Glucosyl Ceramide; GA1; GM1alpha; GM2alpha; Ganglioside Gm1; GM1b; GD1b; GT1b; NADH; 12-Dehydrocholic acid; 12-Oxodeoxycholic acid; 12oxo-3alpha,7alpha-Dihydroxy-5beta-cholan-24-oic acid; 3-Dehydrochenodeoxychollyc acid; 7oxo-3alpha-hydroxy-5beta-cholan-24-oic acid.

Boundary reactions, extracellular, leaves the system: 3-Dehydrocholic acid; 3oxo-7alpha,12alpha-Dihydroxy-5beta-cholan-24-oic acid; 3-dehydro-Deoxycholate; 3-dehydro-Lithocholate; 7-Dehydrochenodeoxycholic acid; 7oxo-3alpha-hydroxy-5beta-cholan-24-oic acid; 7-Dehydrocholic acid; 7-Oxodeoxycholic acid; 7oxo-3alpha,12alpha-Dihydroxy-5beta-cholan-24-oic acid; Cholic acid-24glucuronide, CA-24G; Cholic acid 3-sulfate; Chenodeoxycholic acid-24glucuronide, CDCA-24G; Chenodeoxycholic acid-3glucuronide, CDCA-3G; Coprostanol; Deoxycholic acid-24glucuronide, CDA-24G; Deoxycholic acid-3glucuronide, CDA-3G; Deoxycholic acid 3-sulfate; Glycocholic acid 3-sulfate; Glycochenodeoxycholic acid 3-sulfate; Glycodeoxycholic acid 3-sulfate; Glycoursodeoxycholic acid 3-sulfate; Hyocholic acid-24glucuronide, HCA-24G; Hyocholic acid-6glucuronide, HCA-6G; Hyodeoxycholic acid-24glucuronide, HDCA-24G; Hyodeoxycholic acid-6glucuronide, HDCA-6G; Hyocholic acid; gamma-Muricholate; Isochenodeoxycholic acid; 3beta,7alpha-Dihydroxy-5beta-cholanic acid; Isochenodeoxycholic acid; 3beta,7alpha,12alpha-Trihydroxy-5beta-cholanic acid; Lithocholic acid-24glucuronide, CDCA-24G; Lithocholic acid-3glucuronide, CDCA-3G; Lithocholic acid 3-sulfate; Taurocholic acid 3-sulfate; Taurochenodeoxycholic acid 3-sulfate; Taurodeoxycholic acid 3-sulfate; Taurohyocholic acid; N-(3alpha,6alpha,7alpha-Trihydroxy-5beta-cholan-24-oyl)taurine; Tauroursodeoxycholic acid 3-sulfate; Ursocholic acid; 3alpha,7beta,12alpha-Trihydroxy-5beta-cholan-24-oic acid; 3alpha,7beta,12alpha-Trihydroxy-5beta-cholanic acid; 7beta-Hydroxyisocholic acid; 7-Epicholic acid; Ursodeoxycholic acid 3-sulfate; 12-HT or M-VI, 12-hydroxy tacrolimus; 13,31-O-Didesmethyl-tacrolimus; 13-O-desmethyl tacrolimus, 13-DMT or M-I; 1,4-Dihydroxy-midazolam; 13,15-O-didesmethyl tacrolimus; 15,31-O-Didesmethyl-tacrolimus; 15-DMT or M-III, 15-O-desmethyl tacrolimus; 1-hydroxy S-ibuprofen; 1-hydroxy S-ibuprofen-glucuronide; 1'-OH-midazolam-glucuronide; 1'-OH-midazolam; 2-hydroxy-atorvastatin-acid / ortho-hydroxy-atorvastatin acid; 2-hydroxy-atorvastatin-acyl-glucuronide; 2-hydroxy-atorvastatin-lactone / ortho-hydroxy-atorvastatin lactone; 2-hydroxy-atorvastatin-lactone-glucuronide; 2-hydroxy-R-ibuprofen; 2-hydroxy-S-ibuprofen; 2-hydroxy S-ibuprofen-glucuronide; 31-DMT or M-II, 31-O-desmethyl tacrolimus; 3'-alpha,5'beta-dihydroxy-pravastatin / 3'-alpha5'beta6'beta-trihydroxy pravastatin; 3',5'-dihydrodiol-simvastatin-lactone form; 3-hydroxy R-ibuprofen; 3-hydroxy S-ibuprofen; 3-hydroxy S-ibuprofen-glucuronide; 3''-hydroxy-lovastatin acid form; 3'-S-hydroxy-pravastatin; 3'-S-hydroxy-pravastatin-tetranor; 3'-hydroxy-simvastatin-acid form; 3-alpha-iso-pravastatin; 3-hydroxy-acetaminophen; 4-beta-OH-gliclazide; 4-hydroxy-atorvastatin-acid / para-hydroxy-atorvastatin acid; 4-hydroxy-atorvastatin-lactone / para-hydroxy-atorvastatin lactone; 4-OH-midazolam-glucuronide; 4-OH-midazolam; 3-keto-5,6,-dihydroxy-pravastatin; 5,6-epoxy-3-alpha-iso-pravastatin; 5-hydroxy-fluvastatin; 5-hydroxy-fluvastatin-glucuronide; 6-alpha-OH-gliclazide; 6-beta-OH-gliclazide; 6-beta-OH-gliclazide-glucuronide; 6'-beta-carboxy-simvastatin-acid form; 6-epipravastatin; 6'-beta-hydroxy-lovastatin lactone form; 6'-beta-hydroxy-methyl-simvastatin-acid form; 6'-beta-hydroxy simvastatin acid; 6'-exomethylene-lovastatin-acid form; 6'-exomethylene-lovastatin lactone form; 6-hydroxy-fluvastatin; 6-hydroxy-fluvastatin-glucuronide; 7-alpha-OH-gliclazide; 7-beta-OH-gliclazide; 7-beta-OH-gliclazide-glucuronide; 7-hydroxy-3-alpha-iso-pravastatin; acetaminophen/paracetamol; Acetaminophen glucuronide; acetaminophen-glutathione-conjugate; allopurinol; AM19 (cyclosporine); AM1A4N (cyclosporine); AM1Ac (cyclosporine); AM1A (cyclosporine); AM1AL (cyclosporine); AM1c4N9 (cyclosporine); AM1c9 (cyclosporine); AM1c (cyclosporine); AM1c-glucuronide (cyclosporine); AM1 (cyclosporine); AM4N9 (cyclosporine); AM4N (cyclosporine); AM9 (cyclosporine); atorvastatin-acid; atorvastatin-lactone; R-carboxy ibuprofen; S-carboxy ibuprofen; S-carboxy ibuprofen glucuronide; carboxy-gliclazide; cerivastatin; cerivastatin-M1; cerivastatin-M23; cerivastatin-M24; cyclosporine; cyclosporine-sulphate; cysteine-conjugate-acetaminophen; deoxy-fluvastatin-dinor; N-desisopropyl-fluvastatin; dehydro-gliclazide; desacyl dehydro-pravastatin; 31-O-Desmethyl,19-Hydroxy,37, 39-Epoxy-tacrolimus; fluvastatin; des-isopropyl-dihydro-fluvastatin-tetranor; des-isopropyl-dihydro-fluvastatin-tetranor-glucuronide; glucuronide-conjugate of 3-methoxy-acetaminophen; Gliclazide; glucuronide-thiomethyl-acetaminophen conjugate; ibuprofen-R; ibuprofen-S; ibuprofen acyl glucuronide; 3'-hydroxy-iso-delta-4',5'-hydroxy acid form of lovastatin; Losartan-E3174/ losartan-M6; Losartan; Losartan-N1-glucuronide; Losartan-M1; Losartan-M2; Losartan-M4 (glucuronide derivative); Losartan-M5; Losartan-N2-glucuronide / Losartan-M7; lovastatin lactone form; Midazolam; Midazolam-glucuronide; acetaminophen-mercapturate-conjugate/N-acetyl-cysteine-acetaminophen; Methyl-hydroxy-gliclazide; N-desmethyl-rosuvastatin; acid metabolite of nifedipine; lactone form of nifedipine.

Boundary reactions, extracellular, leaves the system: Nitropyridine metabolite of nifedipine; hydroxy metabolite of nifedipine; oxypurinol; oxypurinol-1-riboside; oxypurinol-7-riboside; des-isoproylpropionic-acid-fluvastatin; pitavastatin; pitavastatin-lactone; pitavastatin-M3; pravastatin; pravastatin glucuronide; rosuvastatin; rosuvastatin-5S-lactone; sulphate-conjugate-3-methoxy-acetaminophen; simvastatin lactone form; simvastatin dihydroxy acid form; sulphate-conjugate of thiomethyl-acetaminophen; sulphate-conjugate-acetaminophen; Tacrolimus; taurine conjugate of S-ibuprofen; threo-isomer of fluvastain; trans-lactone-fluvastatin; Torasemide; Torasemide-M1; Torasemide-M3; Torasemide-M5; triol metabolite of pravastatin; thiomethyl-sulphoxide-acetaminophen-glucuronide; thiomethyl-sulphoxide-acetaminophen-sulphate; 1-alpha,25-dihydroxyvitamin D2; 2-arachidonoylglycerol; TAG-chylomicron pool; 1,2-diacylglycerol-chylomicron pool; fatty acid-chylomicron pool; 1-acylglycerol-chylomicron pool; 1,2-diacylglycerol-VLDL pool; fatty acid-VLDL pool; 1-acylglycerol-VLDL pool; fatty acid-uptake pool; (10Z)-heptadecenoic acid; (11Z,14Z)-eicosadienoic acid; (11Z,14Z,17Z)-eicosatrienoic acid; (13Z)-eicosenoic acid; (13Z)-octadecenoic acid; (13Z,16Z)-docosadienoic acid; (7Z)-octadecenoic acid; (7Z)-tetradecenoic acid; 10,13,16,19-docosatetraenoic acid; 10,13,16-docosatriynoic acid; 12,15,18,21-tetracosatetraenoic acid; 13,16,19-docosatrienoic acid; 7-palmitoleic acid; 8,11-eicosadienoic acid; 9-eicosenoic acid; 9-heptadecylenic acid; cis-cetoleic acid; heneicosanoic acid; mead acid; nonadecylic acid; physeteric acid; tricosanoic acid; tridecylic acid; ximenic acid; bile-PC pool; retinyl palmitate; Li+; guanidine; metformin; quinidine; cimetidine; biomass; chenodiol; LacCer pool; Chylomicron Lipoprotein; steroids; xenobiotics; arachidonate derivatives; 1,2-diacylglycerol-LD-PC pool; N-formyl-L-glutamate; alpha-muricholic acid; beta-muricholic acid; dehydrocholic acid; tauro-alpha-muricholic acid; omega-muricholic acid; taurohyocholic acid; glycohyocholic acid; glycohyodeoxycholic acid; glycodehydrocholic acid; hyocholic acid; tauro-omega-muricholic acid; tauro-beta-muricholic acid; murideoxycholic acid; taurodehydrocholic acid; tauro-hyodeoxycholic acid; (2R)-pristanic acid.

Boundary reactions, extracellular, both ways: glucose; linoleate; linolenate; histidine; isoleucine; leucine; lysine; methionine; phenylalanine; threonine; tryptophan; valine; H2O; O2; alanine; asparagine; glutamine; tyrosine; arginine; glycine; proline; serine; aspartate; glutamate; Pi; sulfate; Fe2+; Na+; HCO3-; zinc; K+; Ca2+; choline; ethanolamine; Fe3+; biotin; pyruvate; galactose; riboflavin; pyridoxine; pantothenate; folate; retinol; chloride; alpha-tocopherol; gamma-tocopherol; thiamin; lipoic acid; aquacob(III)alamin; L-carnitine; corticosterone; GSH; hypoxanthine; inositol; cystine; nicotinamide; progesterone; retinoate; thymidine; triiodothyronine; putrescine; Mg2+; Cu2+.